One subsystem of AGORA2 Salmonella enterica subsp enterica serovar Enteritidis str 18569, a genome-scale metabolic model of Salmonella enterica subsp enterica serovar Enteritidis str 18569, version 2.01: 13 reactions and 12 genes.

- ATP + pantetheine ⇌ ADP + H+ + Pantetheine 4-phosphate in the cytosol. ATP:Pantothenate 4-Phosphotransferase (EC 2.7.1.33), encoded by 696867.3.315_7.peg.
- ATP + H+ + Pantetheine 4-phosphate → Dephospho-CoA + Diphosphate in the cytosol. Phosphopantetheine Adenylyltransferase (Ec 2.7.7.3), encoded by 696867.3.296_15.peg.
- ATP + Dephospho-CoA → ADP + CoA + H+ in the cytosol. Dephospho Coenzyme A Kinase (EC 2.7.1.24), encoded by 696867.3.1039_12.peg.
- 2-Dehydropantoate ⇌ 3-methyl-2-oxobutanoate + formaldehyde in the cytosol. 2 dehydropantoate formaldehyde lyase 3 methyl 2 oxobutanoate forming, encoded by SEE18569_RS21005.
- 3-methyl-2-oxobutanoate + H2O + 5,10-Methylenetetrahydrofolate → 2-Dehydropantoate + 5,6,7,8-Tetrahydrofolate in the cytosol. 3-methyl-2-oxobutanoate hydroxymethyltransferase (EC 2.1.2.11), encoded by 696867.3.1088.peg.
- 2-Dehydropantoate + H+ + NADPH → NADP+ + (R)-Pantoate in the cytosol. 2-dehydropantoate 2-reductase (EC 1.1.1.169), encoded by 696867.3.1357.peg or 696867.3.4599.peg.
- beta-alanine + ATP + (R)-Pantoate → AMP + H+ + (R)-Pantothenate + Diphosphate in the cytosol. pantothenate synthase (EC 6.3.2.1), encoded by 696867.3.1087.peg.
- ATP + (R)-Pantothenate → D-4-Phosphopantothenate + ADP + H+ in the cytosol. Pantothenate Kinase (EC 2.7.1.33), encoded by 696867.3.315_7.peg.
- D-4-Phosphopantothenate + ATP + L-cysteine → N-((R)-4-Phosphopantothenoyl)-L-cysteine + AMP + H+ + Diphosphate in the cytosol. Phosphopantothenate-Cysteine Ligase (EC 6.3.2.-, 6.3.2.5), encoded by SEE18569_RS00510.
- N-((R)-4-Phosphopantothenoyl)-L-cysteine + H+ → CO2 + Pantetheine 4-phosphate in the cytosol. Phosphopantothenoylcysteine Decarboxylase (EC 4.1.1.36), encoded by 696867.3.291.peg.
- D-4-Phosphopantothenate + CTP + L-cysteine → N-((R)-4-Phosphopantothenoyl)-L-cysteine + CMP + H+ + Diphosphate in the cytosol. (R)-4-Phosphopantothenate:L-Cysteine Ligase Ec:6.3.2.5, encoded by 696867.3.291.peg.
- apoprotein + CoA → acyl carrier protein + H+ + adenosine 3,5-bismonophosphate(4-) in the cytosol. acyl-carrier protein synthase (EC 2.7.8.7), encoded by SEE18569_RS05705.
- acyl carrier protein + H2O → apoprotein + H+ + Pantetheine 4-phosphate in the cytosol. [acyl-carrier-protein] phosphodiesterase (EC 3.1.4.14), encoded by SEE18569_RS17010.

Subsystem: CoA synthesis